SGB_006 (petemeng/metagenomics-best-practices): PWY-6151-GS
Organism: an organism or community that the file does not name
10 reactions and 5 genes.

- H2O + S-Adenosyl-homocysteine ⇌ Adenine + S-Ribosylhomocysteine in the cytosol. S-Adenosyl-L-homocysteine homocysteinylribohydrolase (EC 3.2.2.9), encoded by SGB_006__k141_42138_2. KEGG R00194; MetaNetX MNXR95625.
- H2O + 5-Methylthioadenosine ⇌ Adenine + 5-Methylthio-D-ribose in the cytosol. Methylthioadenosine methylthioribohydrolase (EC 3.2.2.9), encoded by SGB_006__k141_42138_2. KEGG R01401; MetaNetX MNXR101744.
- H2O + 5'-Deoxyadenosine ⇌ Adenine + 5'-deoxyribose in the cytosol. 5'-deoxyadenosine nuclosidase (EC 3.2.2.9), encoded by SGB_006__k141_42138_2. MetaNetX MNXR95069.
- H2O + 5'-Deoxyadenosine ⇌ Adenine + 5-Deoxy-D-ribose in the cytosol. 5'-deoxyadenosine nuclosidase (EC 3.2.2.9), encoded by SGB_006__k141_42138_2. MetaNetX MNXR95069.
- H2O + S-Ribosylhomocysteine ⇌ Homocysteine + D-Ribose in the cytosol. S-(5-deoxy-D-ribos-5-yl)-L-homocysteine homocysteine-lyase (EC 4.4.1.21), encoded by SGB_006__k141_55943_7.
- Homocysteine + 5-Methyltetrahydropteroyltri-L-glutamate → L-Methionine + Tetrahydropteroyltri-L-glutamate in the cytosol. 5-Methyltetrahydropteroyltri-L-glutamate:L-homocysteine S-methyltransferase (EC 2.1.1.14), encoded by SGB_006__k141_8476_1. KEGG R04405; MetaNetX MNXR101555.
- H2O + ATP + L-Methionine → PPi + Phosphate + H+ + S-Adenosyl-L-methionine in the cytosol. ATP:L-methionine S-adenosyltransferase (EC 2.5.1.6), encoded by SGB_006__k141_43788_2. KEGG R00177; MetaNetX MNXR101407.
- 5-Methyltetrahydropteroyltri-L-glutamate + Selenohomocysteine ⇌ Tetrahydropteroyltri-L-glutamate + Selenomethionine in the cytosol. 5-methyltetrahydropteroyltri-L-glutamate:L-selenohomocysteine Se-methyltransferase (EC 2.1.1.14), encoded by SGB_006__k141_24861_1 or SGB_006__k141_8476_1.
- H2O + ATP + Selenomethionine → PPi + Phosphate + H+ + Se-Adenosylselenomethionine in the cytosol. ATP:L-selenomethione S-adenosyltransferase (EC 2.5.1.6), encoded by SGB_006__k141_43788_2. KEGG R04771; MetaNetX MNXR104321.
- S-Ribosylhomocysteine ⇌ Homocysteine + 4-5-dihydroxy-2-3-pentanedione in the cytosol. S-ribosylhomocysteine lyase (EC 4.4.1.21), encoded by SGB_006__k141_55943_7. KEGG R01291; MetaNetX MNXR104026.

Genes: SGB_006__k141_43788_2, SGB_006__k141_42138_2, SGB_006__k141_55943_7, SGB_006__k141_8476_1, SGB_006__k141_24861_1